P2_A4 (Mvgnu/glyclact): Butanoate metabolism
Organism: an organism or community that the file does not name
12 reactions and 7 genes.
The model file names no subsystems; reactions are grouped by the subsystem or pathway that their identifiers have in BiGG, VMH, KEGG or MetaCyc, so a group may be only a fragment of its pathway.

- Butanol + NADP+ -> Butanal + H+ + NADPH in the cytosol. Alcohol dehydrogenase (butanol) NADP depnedent (EC 1.1.1.-, 1.1.1.1, 1.1.1.188, 1.1.1.2, 1.1.1.21), no gene assigned. KEGG R03545; MetaNetX MNXR95729.
- Butanal + H+ + NADH <-> 1-Butanol + NAD+ in the cytosol. Butanol synthase (EC 1.1.1.-), encoded by OOCKOHEF_01093 or OOCKOHEF_01851. Rhea 33199, 33200; KEGG R03544; MetaNetX MNXR95728.
- Butanal + H+ + NADPH -> 1-Butanol + NADP+ in the cytosol. Butanol synthase (NADPH) (EC 1.1.1.-, 1.1.1.1, 1.1.1.188, 1.1.1.2, 1.1.1.21), no gene assigned. KEGG R03545; MetaNetX MNXR95729.
- (R)-3-Hydroxybutanoate + NAD+ <-> Acetoacetate + H+ + NADH in the cytosol. 3-HYDROXYBUTYRATE-DEHYDROGENASE-RXN (EC 1.1.1.30), encoded by OOCKOHEF_03312. Rhea 20521, 20522; KEGG R01361; MetaNetX MNXR96232.
- CO2 + H2O <-> H+ + Bicarbonate in the cytosol. HCO3 equilibration reaction (EC 4.2.1.1), encoded by OOCKOHEF_01740 or OOCKOHEF_02558 (can also be spontaneous). Rhea 10748, 10749; KEGG R00132, R10092; MetaNetX MNXR100482.
- Hydroxymethylglutaryl CoA -> Acetoacetate + Acetyl-CoA in the cytosol. HMGL_2, no gene assigned.
- Acetaldehyde + Acetyl-CoA + H+ + NADH <-> S-acetoin + CoA + NAD+ in the cytosol. AAAN, no gene assigned.
- 4 H+ + Vinylacetyl-CoA <-> Crotonyl-CoA in the cytosol. VACOAI_2, no gene assigned.
- R Acetoin + NAD+ -> Diacetyl + H+ + NADH in the cytosol. Acetoin dehydrogenase (EC 1.1.1.303), encoded by OOCKOHEF_02013. Rhea 22900, 22901; KEGG R02855; MetaNetX MNXR95419.
- Diacetyl + NADH + H+ -> R Acetoin + NAD+ in the cytosol. ACTD_1, encoded by OOCKOHEF_00459.
- R Acetoin + NADP+ -> Diacetyl + H+ + NADPH in the cytosol. Acetoin dehydrogenase, encoded by OOCKOHEF_02013. KEGG R02856; MetaNetX MNXR95421.
- Diacetyl + NADH + H+ -> S-acetoin + NAD+ in the cytosol. SAOR, encoded by OOCKOHEF_00459.

Genes: OOCKOHEF_02013, OOCKOHEF_00459, OOCKOHEF_03312, OOCKOHEF_01093, OOCKOHEF_01851, OOCKOHEF_01740, OOCKOHEF_02558